Phenylalanine, tyrosine and tryptophan biosynthesis - Rickettsia prowazekii Katsinyian
KEGG pathway rps00400
Organism: Rickettsia prowazekii Katsinyian (Prokaryotes > Bacteria > Alphaproteobacteria > Rickettsia)
The steps and any description are KEGG's general ones. This genome's genes are matched to them by orthology.
Class: Metabolism > Amino acid metabolism

Reactions
Phenylpyruvate <=> L-Phenylalanine. L-Phenylalanine + 2-Oxoglutarate <=> Phenylpyruvate + L-Glutamate (R00694, EC 2.6.1.1). Catalysed by aspartate aminotransferase: M9Y_00430.
3-(4-Hydroxyphenyl)pyruvate <=> L-Tyrosine. L-Tyrosine + 2-Oxoglutarate <=> 3-(4-Hydroxyphenyl)pyruvate + L-Glutamate (R00734, EC 2.6.1.1). Catalysed by aspartate aminotransferase: M9Y_00430.
